A KEGG organism pathway
Organism: Acetobacter pasteurianus 386B (Prokaryotes > Bacteria > Alphaproteobacteria > Acetobacter)
The steps and any description are KEGG's general ones. This genome's genes are matched to them by orthology.

## Reactions
* L-Aspartate => 4-Phospho-L-aspartate. ATP + L-Aspartate <=> ADP + 4-Phospho-L-aspartate (R00480, EC 2.7.2.4). Catalysed by aspartate kinase: lysC (APA386B_2649).
* Sulfate => Adenylyl sulfate. ATP + Sulfate <=> Diphosphate + Adenylyl sulfate (R00529, EC 2.7.7.4). Catalysed by bifunctional enzyme CysN/CysC: nodQ (APA386B_2683); sulfate adenylyltransferase subunit 2: cysD (APA386B_2682).
* Pyruvate + L-Aspartate 4-semialdehyde => (2S,4S)-4-Hydroxy-2,3,4,5-tetrahydrodipicolinate. L-Aspartate 4-semialdehyde + Pyruvate <=> (2S,4S)-4-Hydroxy-2,3,4,5-tetrahydrodipicolinate + H2O (R10147, EC 4.3.3.7). Catalysed by 4-hydroxy-tetrahydrodipicolinate synthase: dapA (APA386B_2707).
* (2S,4S)-4-Hydroxy-2,3,4,5-tetrahydrodipicolinate => 2,3,4,5-Tetrahydrodipicolinate. 2,3,4,5-Tetrahydrodipicolinate + NAD+ + H2O <=> (2S,4S)-4-Hydroxy-2,3,4,5-tetrahydrodipicolinate + NADH + H+ (R04198, EC 1.17.1.8). Catalysed by 4-hydroxy-tetrahydrodipicolinate reductase: dapB (APA386B_1776).
* (2S,4S)-4-Hydroxy-2,3,4,5-tetrahydrodipicolinate => 2,3,4,5-Tetrahydrodipicolinate. 2,3,4,5-Tetrahydrodipicolinate + NADP+ + H2O <=> (2S,4S)-4-Hydroxy-2,3,4,5-tetrahydrodipicolinate + NADPH + H+ (R04199, EC 1.17.1.8). Catalysed by 4-hydroxy-tetrahydrodipicolinate reductase: dapB.

## Other genes on the map
* asd (APA386B_1512): aspartate-semialdehyde dehydrogenase [K00133; EC 1.2.1.11]

The pathway described above: Monobactam biosynthesis - Acetobacter pasteurianus 386B
KEGG pathway apk00261
Class: Metabolism > Biosynthesis of other secondary metabolites

Monobactams are beta-lactam antibiotics containing a monocyclic beta-lactam nucleus, which is structurally different from penicillin and cephalosporin core structures with another fused ring. This diagram shows biosynthesis of nocardicin A, a naturally occurring monobactam, via the pentapeptide formed by condensation of L-4-hydroxyphenylglycine (L-pHPG), L-arginine and L-serine. Other naturally occurring monobactams are also shown but the biosynthetic pathway is not yet fully characterized. Sulfazecin and other 3-aminomonobactamic acid derivatives are derived from serine or threonine, and tabtoxinine-beta-lactam is a phytotoxin. Aztreonam, a synthetic monobactam originally isolated as SQ 26,180 from Chromobacterium violaceum, is the first clinically used monobactam.
